AGORA2 Escherichia coli KTE208: Reactions with no subsystem
Organism: Escherichia coli KTE208
41 reactions and 20 genes.

1. ATP synthase (four protons for one ATP), periplasmatic (ATPS4pp)
   ADP [cytosol] + 4 proton [periplasm] + hydrogenphosphate [cytosol] => ATP [cytosol] + Water [cytosol] + 3 proton [cytosol]

2. cytochrome oxidase bd (ubiquinol-8: 2 protons), periplasmatic (CYTBDpp)
   2 proton [cytosol] + 0.5 O2 [cytosol] + Ubiquinol-8 [cytosol] => Water [cytosol] + 2 proton [periplasm] + Ubiquinone-8 [cytosol]

3. formate dehydrogenase (quinone-8: 2 protons), periplasmatic (FDH2pp)
   Formate [cytosol] + 3 proton [cytosol] + Ubiquinone-8 [cytosol] => Carbon dioxide [cytosol] + 2 proton [periplasm] + Ubiquinol-8 [cytosol]

4. FMNH2-dependent monooxygenase (FDMO), EC 1.14.14.5
   Reduced FMN + Isethionic acid + O2 => FMN + glycolaldehyde + Water + proton + Sulfite  (cytosol)
   Genes: WP_000055959.1 or A15Q_RS18220

5. FMNH2-dependent monooxygenase (methanesulfonate) (FDMO2), EC 1.14.14.34, 1.14.14.5, 1.14.14.
   Reduced FMN + methanesulfonate + O2 => formaldehyde + FMN + Water + proton + Sulfite  (cytosol)
   Genes: WP_000055959.1 or A15Q_RS18220

6. FMNH2-dependent monooxygenase (ethanesulfonate) (FDMO3)
   ethanesulfonate + Reduced FMN + O2 => Acetaldehyde + FMN + Water + proton + Sulfite  (cytosol)
   Genes: A15Q_RS18220 or WP_000055959.1

7. FMNH2-dependent monooxygenase (butanesulfonate) (FDMO4), EC 1.14.14.5
   butanesulfonate + Reduced FMN + O2 => Butanal + FMN + Water + proton + Sulfite  (cytosol)
   Genes: A15Q_RS18220 or WP_000055959.1

8. FMN-dependent monooxygenase (hexanesulfonate) (FDMO5)
   Reduced FMN + hexanesulfonate + O2 => FMN + Water + proton + hexanal + Sulfite  (cytosol)
   Genes: A15Q_RS18220 or WP_000055959.1

9. FMNH2-dependent monooxygenase (sulfoacetate) (FDMO6)
   Reduced FMN + O2 + sulfoacetate => FMN + glyoxylate + Water + proton + Sulfite  (cytosol)
   Genes: A15Q_RS18220 or WP_000055959.1

10. Fe2 NAD oxidoreductase (FE2DH)
   2 Fe2+ + proton + Nicotinamide adenine dinucleotide <=> 2 Fe3+ + Nicotinamide adenine dinucleotide - reduced  (cytosol)
   Genes: A15Q_RS18875

11. bio1
   0.0030965 10-Formyltetrahydrofolate + 0.0030965 2-Demethylmenaquinone 8 + 0.0030965 5-Methyltetrahydrofolate + 0.0030965 acyl carrier protein + 0.025011 Peptidoglycan polymer (n subunits) + 0.0030965 Adenosylcobalamin + 0.42793 L-alanine + 0.0030965 S-Adenosyl-L-methionine + 0.2467 L-arginine + 0.20083 L-asparagine + 0.20083 L-aspartate + 40.1102 ATP + 0.0030965 calcium(2+) + 0.0030965 Chloride + 0.010648 cardiolipin (tetraoctadecanoyl, n-C18:0) + 0.010648 cardiolipin (14-methyl-hexadecanoyl, anteiso-C17) + 0.010648 cardiolipin (15-methyl-hexadecanoyl, iso-C17) + 0.0030965 Coenzyme A + 0.0030965 Co2+ + 0.025011 core oligosaccharide lipid A + 0.084104 CTP + 0.0030965 Cu2+ + 0.076147 L-cysteine + 0.0157 dATP + 0.016341 dCTP + 0.016341 dGTP + DNA replication + 0.02504 dTDP-L-rhamnose + 0.0157 dTTP + 0.0030965 Flavin adenine dinucleotide oxidized + 0.0030965 Fe2+ + 0.0030965 Fe3+ + 0.21909 L-glutamine + 0.21909 L-glutamate + 0.50987 Glycine + 0.0030965 Reduced glutathione + 0.13541 GTP + 35.5403 Water + 0.079264 L-histidine + 0.2418 L-isoleucine + 0.0030965 potassium + 0.02504 KDO(2)-lipid IV(A) with laurate + 0.37539 L-leucine + 0.28544 L-lysine + 0.1278 L-methionine + 0.0030965 magnesium + 0.0030965 Mn2+ + 0.0030965 Menaquinone 8 + 0.0030965 Nicotinamide adenine dinucleotide + 0.0030965 Nicotinamide adenine dinucleotide phosphate + 0.010648 phosphatidylethanolamine (dioctadecanoyl, n-C18:0) + 0.010648 Phosphatidylethanolamine (14-methyl-hexadecanoyl, anteiso-C17) + 0.010648 Phosphatidylethanolamine (15-methyl-hexadecanoyl, iso-C17) + 0.010648 Phosphatidylglycerol (dioctadecanoyl, n-C18:0) + 0.010648 Phosphatidylglycerol (14-methyl-hexadecanoyl, anteiso-C17) + 0.010648 Phosphatidylglycerol (15-methyl-hexadecanoyl, iso-C17) + 0.15452 L-phenylalanine + 0.0030965 Protoheme + 0.18435 L-proline + Protein biosynthesis + 0.0030965 Putrescine + 0.0030965 Pyridoxal 5-phosphate + 0.0030965 Ubiquinone-8 + 0.0030965 Riboflavin + RNA transcription + 0.17946 L-serine + 0.0030965 Siroheme + 0.0030965 sulfate + 0.0030965 Spermidine + 0.0030965 5,6,7,8-Tetrahydrofolate + 0.0030965 Thiamine diphosphate + 0.21107 L-threonine + 0.047202 L-tryptophan + 0.12068 L-tyrosine + 0.025011 Undecaprenyl diphosphate + 0.090832 UTP + 0.35223 L-valine + 0.0030965 Zinc => 0.025011 Peptidoglycan polymer (n-1 subunits) + 40 ADP + 0.0030965 apoprotein + Produced biomass + 0.0030965 Cobinamide + 0.0030965 5,6-Dimethylbenzimidazole + 40 proton + 39.9969 hydrogenphosphate + 0.4846 Diphosphate  (cytosol)

12. flavin reductase (NAD) (FLVRx), EC 1.5.1.36, 1.5.1.41
   proton + Nicotinamide adenine dinucleotide - reduced + Riboflavin => Nicotinamide adenine dinucleotide + Reduced riboflavin  (cytosol)
   Genes: A15Q_RS20695

13. frdo (FRDO), EC 1.18.1.2
   Reduced ferredoxin + Nicotinamide adenine dinucleotide phosphate => Oxidized ferredoxin + proton + Nicotinamide adenine dinucleotide phosphate - reduced  (cytosol)
   Genes: WP_000796330.1 or WP_001287010.1 or A15Q_RS02395

14. hydrogen:ferredoxin oxidoreductase (HYD4), EC 1.12.7.2
   Reduced ferredoxin => Oxidized ferredoxin + Hydrogen  (cytosol)

15. hydrogenase (ubiquinone-8: 2 protons), periplasmatic (HYD1pp)
   Hydrogen [cytosol] + 2 proton [cytosol] + Ubiquinone-8 [cytosol] => 2 proton [periplasm] + Ubiquinol-8 [cytosol]

16. Hydrogenase (menaquinone8: 2 protons), periplasmatic (HYD2pp)
   Hydrogen [cytosol] + 2 proton [cytosol] + Menaquinone 8 [cytosol] => 2 proton [periplasm] + Menaquinol 8 [cytosol]

17. Cytochrome oxidase, proton pump (Menaquinol), periplasmatic (CYOmqpp)
   4 proton [cytosol] + Menaquinol 8 [cytosol] + 0.5 O2 [cytosol] => Water [cytosol] + 4 proton [periplasm] + Menaquinone 8 [cytosol]

18. NADH dehydrogenase (menaquinone-8 & 0 protons) (NADH10), EC 1.6.5.3
   proton + Menaquinone 8 + Nicotinamide adenine dinucleotide - reduced => Menaquinol 8 + Nicotinamide adenine dinucleotide  (cytosol)
   Genes: WP_000211045.1 or A15Q_RS17470

19. cytochrome oxidase bd (menaquinol-8: 2 protons), periplasmatic (CYTBD2pp)
   2 proton [cytosol] + Menaquinol 8 [cytosol] + 0.5 O2 [cytosol] => Water [cytosol] + 2 proton [periplasm] + Menaquinone 8 [cytosol]

20. Dimethyl sulfoxide reductase (Menaquinol 8) (DMSOR1), EC 1.8.5.3
   Dimethyl sulfoxide + Menaquinol 8 => Dimethyl sulfide + Water + Menaquinone 8  (cytosol)
   Genes: A15Q_RS18425 and A15Q_RS18420 and A15Q_RS18415

21. Dimethyl sulfoxide reductase (Menaquinol), periplasmatic (DMSORmqpp)
   Dimethyl sulfoxide [periplasm] + Menaquinol 8 [cytosol] => Dimethyl sulfide [periplasm] + Water [periplasm] + Menaquinone 8 [cytosol]

22. Ammonia-forming cytochrome c nitrite reductase, periplasmic (Menaquinol), periplasmatic (NO2rPmqpp)
   2 proton [periplasm] + 3 Menaquinol 8 [cytosol] + Nitrite [periplasm] => 2 Water [periplasm] + 3 Menaquinone 8 [cytosol] + Ammonium [periplasm]

23. Nitrate reductase (Menaquinol-8), periplasmatic (NO3R2pp)
   2 proton [cytosol] + Menaquinol 8 [cytosol] + Nitrate [cytosol] => Water [cytosol] + 2 proton [periplasm] + Menaquinone 8 [cytosol] + Nitrite [cytosol]

24. nitrite Reductase (NADH) (NTRIR2x), EC 1.7.1.15
   5 proton + 3 Nicotinamide adenine dinucleotide - reduced + Nitrite => 2 Water + 3 Nicotinamide adenine dinucleotide + Ammonium  (cytosol)
   Genes: 1181754.3.3998_50.peg

25. Nitrite reductase (NADP) (NTRIR2y), EC 1.7.1.4
   5 proton + 3 Nicotinamide adenine dinucleotide phosphate - reduced + Nitrite => 2 Water + 3 Nicotinamide adenine dinucleotide phosphate + Ammonium  (cytosol)
   Genes: 1181754.3.3998_50.peg

26. Cytochrome c nitrite reductase (NTRIR5), EC 1.7.2.2
   6 Ferricytochrome c + 2 Water + Ammonium <=> 6 Ferrocytochrome C + 8 proton + Nitrite  (cytosol)
   Genes: A15Q_RS28775 or A15Q_RS01650

27. Respiratory nitrate reductase, periplasmic (Menaquinol), periplasmatic (NO3rPmqpp)
   Menaquinol 8 [cytosol] + Nitrate [periplasm] => Water [periplasm] + Menaquinone 8 [cytosol] + Nitrite [periplasm]

28. Ammonia-forming cytochrome c nitrite reductase, periplasmic (Ubiquinol), periplasmatic (NO2rPuqpp)
   2 proton [periplasm] + Nitrite [periplasm] + 3 Ubiquinol-8 [cytosol] => 2 Water [periplasm] + Ammonium [periplasm] + 3 Ubiquinone-8 [cytosol]

29. Trimethylamine N-oxide reductase (menaquinol 8) (TMAOR1), EC 1.6.6.9
   proton + Menaquinol 8 + Trimethylamine N-oxide => Water + Menaquinone 8 + trimethylamine  (cytosol)
   Genes: A15Q_RS18425 and A15Q_RS18415 and A15Q_RS18420

30. Trimethylamine N-oxide reductase menaquinol 8 (extracellular) irreversible, periplasmatic (TMAOR1epp)
   proton [periplasm] + Menaquinol 8 [cytosol] + Trimethylamine N-oxide [periplasm] => Water [periplasm] + Menaquinone 8 [cytosol] + trimethylamine [periplasm]

31. Trimethylamine N-oxide reductase demethylmenaquinol 8 (extracellular), periplasmatic (TMAOR2epp)
   2-Demethylmenaquinol 8 [cytosol] + proton [periplasm] + Trimethylamine N-oxide [periplasm] <=> 2-Demethylmenaquinone 8 [cytosol] + Water [periplasm] + trimethylamine [periplasm]

32. Hydrogenase (Demethylmenaquinone-8: 2 protons) (HYD3), EC 1.12.99.6
   2-Demethylmenaquinone 8 + Hydrogen => 2-Demethylmenaquinol 8  (cytosol)
   Genes: (A15Q_RS18065 or A15Q_RS07065) and (A15Q_RS18070 or A15Q_RS07050)

33. Dimethyl sulfoxide reductase (Demethylmenaquinol 8) (DMSOR2), EC 1.8.5.3
   2-Demethylmenaquinol 8 + Dimethyl sulfoxide => 2-Demethylmenaquinone 8 + Dimethyl sulfide + Water  (cytosol)
   Genes: A15Q_RS18425 and A15Q_RS18415 and A15Q_RS18420

34. NADH dehydrogenase (demethylmenaquinone-8 & 0 protons) (NADH9), EC 1.6.5.3
   2-Demethylmenaquinone 8 + proton + Nicotinamide adenine dinucleotide - reduced => 2-Demethylmenaquinol 8 + Nicotinamide adenine dinucleotide  (cytosol)
   Genes: A15Q_RS17470 or WP_000211045.1

35. Dimethyl sulfoxide reductase (2-demethylmenaquinone), periplasmatic (DMSORdmqpp)
   2-Demethylmenaquinol 8 [cytosol] + Dimethyl sulfoxide [periplasm] => 2-Demethylmenaquinone 8 [cytosol] + Dimethyl sulfide [periplasm] + Water [periplasm]

36. Trimethylamine N-oxide reductase (demethylmenaquinol 8) (TMAOR2), EC 1.6.6.9
   2-Demethylmenaquinol 8 + proton + Trimethylamine N-oxide => 2-Demethylmenaquinone 8 + Water + trimethylamine  (cytosol)
   Genes: A15Q_RS18420 and A15Q_RS18415 and A15Q_RS18425

37. NADH dehydrogenase (ubiquinone-8 ) (NADH5), EC 1.6.5.3
   proton + Nicotinamide adenine dinucleotide - reduced + Ubiquinone-8 => Nicotinamide adenine dinucleotide + Ubiquinol-8  (cytosol)
   Genes: WP_000211045.1 or A15Q_RS17470

38. NADH dehydrogenase (ubiquinone-8 & 3.5 protons), periplasmatic (NADH6pp)
   4.5 proton [cytosol] + Nicotinamide adenine dinucleotide - reduced [cytosol] + Ubiquinone-8 [cytosol] => 3.5 proton [periplasm] + Nicotinamide adenine dinucleotide [cytosol] + Ubiquinol-8 [cytosol]

39. Nitrate reductase (Ubiquinol-8), periplasmatic (NO3R1pp)
   2 proton [cytosol] + Nitrate [cytosol] + Ubiquinol-8 [cytosol] => Water [cytosol] + 2 proton [periplasm] + Nitrite [cytosol] + Ubiquinone-8 [cytosol]

40. Respiratory nitrate reductase, periplasmic (Ubiquinol), periplasmatic (NO3rPuqpp)
   Nitrate [periplasm] + Ubiquinol-8 [cytosol] => Water [periplasm] + Nitrite [periplasm] + Ubiquinone-8 [cytosol]

41. sn-glycerol 3-phosphate:quinone oxidoreductase (SNG3PQOR)
   Glycerol 3-phosphate + Chinone <=> Dihydroxyacetone phosphate + Hydroquinone  (cytosol)
   Genes: WP_000448129.1

Genes: A15Q_RS18425, A15Q_RS18420, A15Q_RS18415, WP_000055959.1, A15Q_RS18220, A15Q_RS18875, A15Q_RS20695, WP_000796330.1, WP_001287010.1, A15Q_RS02395, A15Q_RS18065, A15Q_RS07065, A15Q_RS18070, A15Q_RS07050, WP_000211045.1, A15Q_RS17470, 1181754.3.3998_50.peg, A15Q_RS28775, A15Q_RS01650, WP_000448129.1